Citrate cycle (TCA cycle) in Hyperthermus butylicus (strain DSM 5456 / JCM 9403)
Subsystem of Path2Models BMID000000140823, a genome-scale metabolic model of Hyperthermus butylicus (strain DSM 5456 / JCM 9403). It holds 21 reactions and 25 genes.
The model assigns no subsystems; reactions are grouped by the KEGG pathway of their KEGG reaction, so a group may be only a fragment of its pathway. Arrows are two-way because the pipeline did not curate directions.

1. oxalosuccinate carboxy-lyase (2-oxoglutarate-forming), EC 1.1.1.41, 1.1.1.42, 4.1.1.-
   H(+) + oxalatosuccinate(3-) ⇌ CO(2) + 2-oxoglutarate  (intracellular)

2. 2-oxoglutarate:ferredoxin oxidoreductase (decarboxylating), EC 1.2.7.3
   2 H(+) + CO(2) + 2 reduced ferredoxin + succinyl-CoA(5-) ⇌ CoA + 2 oxidized ferredoxin + 2-oxoglutarate  (intracellular)
   Genes: HBUT_RS05140 or HBUT_RS05545

3. R00621, EC 1.2.4.2
   2 H(+) + 2-oxoglutarate + Thiamine diphosphate ⇌ CO(2) + 3-Carboxy-1-hydroxypropyl-ThPP  (intracellular)
   Genes: HBUT_RS05140 or HBUT_RS05545

4. R03316, EC 1.2.4.2
   [Dihydrolipoyllysine-residue succinyltransferase] S-succinyldihydrolipoyllysine + Thiamine diphosphate ⇌ 3-Carboxy-1-hydroxypropyl-ThPP + Enzyme N6-(lipoyl)lysine  (intracellular)
   Genes: HBUT_RS05140 or HBUT_RS05545

5. enzyme N6-(dihydrolipoyl)lysine:NAD+ oxidoreductase, EC 1.8.1.4
   H(+) + NADH(2-) + Enzyme N6-(lipoyl)lysine ⇌ dihydrolipoylprotein + NAD(+)  (intracellular)
   Genes: HBUT_RS05545 or HBUT_RS05140 or HBUT_RS03465 or HBUT_RS03470 or HBUT_RS03475 or porB or porB or HBUT_RS03820 or HBUT_RS03825 or HBUT_RS03830

6. succinyl-CoA:enzyme N6-(dihydrolipoyl)lysine S-succinyltransferase, EC 2.3.1.61
   dihydrolipoylprotein + succinyl-CoA(5-) ⇌ CoA + [Dihydrolipoyllysine-residue succinyltransferase] S-succinyldihydrolipoyllysine  (intracellular)
   Genes: HBUT_RS05140 or HBUT_RS05545

7. acetyl-CoA:enzyme N6-(dihydrolipoyl)lysine S-acetyltransferase, EC 2.3.1.12
   dihydrolipoylprotein + acetyl-CoA(4-) ⇌ CoA + [Dihydrolipoyllysine-residue acetyltransferase] S-acetyldihydrolipoyllysine  (intracellular)
   Genes: HBUT_RS05545 or HBUT_RS03465 or HBUT_RS03470 or HBUT_RS03475 or porB or porB or HBUT_RS03820 or HBUT_RS03825 or HBUT_RS03830

8. R03270, EC 1.2.4.1
   H(+) + [Dihydrolipoyllysine-residue acetyltransferase] S-acetyldihydrolipoyllysine + Thiamine diphosphate ⇌ 2-Hydroxyethyl-ThPP + Enzyme N6-(lipoyl)lysine  (intracellular)
   Genes: HBUT_RS05545 or HBUT_RS03465 or HBUT_RS03470 or HBUT_RS03475 or porB or porB or HBUT_RS03820 or HBUT_RS03825 or HBUT_RS03830

9. pyruvate:thiamin diphosphate acetaldehydetransferase (decarboxylating), EC 1.2.4.1, 2.2.1.6, 4.1.1.1
   H(+) + H(+) + pyruvate + Thiamine diphosphate ⇌ CO(2) + 2-Hydroxyethyl-ThPP  (intracellular)
   Genes: HBUT_RS05545 or HBUT_RS03465 or HBUT_RS03470 or HBUT_RS03475 or porB or porB or HBUT_RS03820 or HBUT_RS03825 or HBUT_RS03830

10. GTP:oxaloacetate carboxy-lyase (adding GTP;phosphoenolpyruvate-forming), EC 4.1.1.32
   H(+) + oxaloacetate + GTP ⇌ CO(2) + GDP(2-) + phosphoenolpyruvate  (intracellular)
   Genes: HBUT_RS07550 or MetaCyc_GC56_1445_MONOMER

11. ITP:oxaloacetate carboxy-lyase (adding ITP; phosphoenolpyruvate-forming), EC 4.1.1.32, 4.1.1.49
   H(+) + CO(2) + phosphoenolpyruvate + IDP ⇌ ITP(3-) + oxaloacetate  (intracellular)
   Genes: HBUT_RS07550

12. Succinate:CoA ligase (IDP-forming), EC 6.2.1.4
   H(+) + phosphate + IDP + succinyl-CoA(5-) ⇌ CoA + succinate(2-) + ITP(3-)  (intracellular)
   Genes: sucD or sucC

13. Succinate:CoA ligase (ADP-forming), EC 6.2.1.4, 6.2.1.5
   ADP + phosphate + succinyl-CoA(5-) ⇌ CoA + succinate(2-) + ATP  (intracellular)
   Genes: sucD or sucC

14. Succinate:CoA ligase (GDP-forming), EC 6.2.1.4
   H(+) + CoA + succinate(2-) + GTP ⇌ GDP(2-) + phosphate + succinyl-CoA(5-)  (intracellular)
   Genes: sucD or sucC

15. Succinate:ubiquinone oxidoreductase, EC 1.3.5.1
   succinate(2-) + Ubiquinone ⇌ Ubiquinol + fumarate(2-)  (intracellular)
   Genes: HBUT_RS00795 or sdhC or HBUT_RS00810

16. (S)-malate hydro-lyase (fumarate-forming), EC 4.2.1.2
   H2O + fumarate(2-) ⇌ (S)-malate  (intracellular)
   Genes: HBUT_RS00815 or HBUT_RS00820 or MetaCyc_GC56_159_MONOMER

17. (S)-malate:NAD+ oxidoreductase, EC 1.1.1.299, 1.1.1.37, 1.1.1.38
   H(+) + NADH(2-) + oxaloacetate ⇌ NAD(+) + (S)-malate  (intracellular)
   Genes: MetaCyc_GC56_312_MONOMER

18. ATP:oxaloacetate carboxy-lyase (transphosphorylating;phosphoenolpyruvate-forming), EC 4.1.1.49
   CO(2) + ADP + phosphoenolpyruvate ⇌ ATP + oxaloacetate  (intracellular)
   Genes: HBUT_RS07550

19. acetyl-CoA:oxaloacetate C-acetyltransferase (thioester-hydrolysing), EC 2.3.3.1, 2.3.3.3, 4.1.3.7
   H2O + acetyl-CoA(4-) + oxaloacetate ⇌ H(+) + CoA + citrate  (intracellular)

20. citrate hydro-lyase (cis-aconitate-forming), EC 4.2.1.3, 4.2.1.4
   H2O + cis-aconitate(3-) ⇌ citrate  (intracellular)

21. pyruvate:ferredoxin 2-oxidoreductase (CoA-acetylating), EC 1.2.7.-, 1.2.7.1
   H(+) + CO(2) + reduced ferredoxin + acetyl-CoA(4-) ⇌ CoA + oxidized ferredoxin + pyruvate  (intracellular)
   Genes: HBUT_RS03465 or HBUT_RS03470 or HBUT_RS03475 or porB or porB or HBUT_RS03820 or HBUT_RS03825 or HBUT_RS03830 or HBUT_RS05545 or MetaCyc_GC56_667_MONOMER or MetaCyc_GC56_732_MONOMER or MetaCyc_GC56_668_MONOMER or MetaCyc_GC56_669_MONOMER or MetaCyc_GC56_670_MONOMER